Full_Data_Base.xml (MarindeMasLab/THG_The-Human-GEM-protocol): Thiamine metabolism
Organism: an organism or community that the file does not name
13 reactions and 110 genes.

1. R07460_cytosol, EC 2.8.1.7
   [Enzyme]-cysteine + L-Cysteine -> [Enzyme]-S-sulfanylcysteine + L-Alanine  (cytosol)
   Genes: NFS1

2. R07460_mitochondria, EC 2.8.1.7
   [Enzyme]-cysteine + L-Cysteine -> [Enzyme]-S-sulfanylcysteine + L-Alanine  (mitochondrion)
   Genes: NFS1

3. R07460_nucleus, EC 2.8.1.7
   [Enzyme]-cysteine + L-Cysteine -> [Enzyme]-S-sulfanylcysteine + L-Alanine  (nucleus)
   Genes: NFS1

4. R02135_nucleus, EC 3.1.3.1
   Thiamin monophosphate + H2O -> Thiamine + Orthophosphate  (nucleus)
   Genes: PTPRO or EYA4 or EYA1 or TPTE2 or PTPRE or SSH3 or EYA2 or PTPRS or EYA3 or EPM2A or PTEN or TPTE

5. R02135_mitochondria, EC 3.1.3.1
   Thiamin monophosphate + H2O -> Thiamine + Orthophosphate  (mitochondrion)
   Genes: EYA2

6. R02135_golgi apparatus, EC 3.1.3.1
   Thiamin monophosphate + H2O -> Thiamine + Orthophosphate  (Golgi apparatus)
   Genes: TPTE2

7. R02135_extracellular, EC 3.1.3.1
   Thiamin monophosphate + H2O -> Thiamine + Orthophosphate  (extracellular space)
   Genes: PTPRO or MTMR4 or PTPRA or PTPRF or SSH2 or PTPRS or PTPRD or PTPRR or PTPRG or PTEN or PTPRJ or PTPRC or ACP7

8. R02135_endoplasmic reticulum, EC 3.1.3.1
   Thiamin monophosphate + H2O -> Thiamine + Orthophosphate  (endoplasmic reticulum)
   Genes: EPM2A or MTMR4 or MTM1 or TPTE2

9. R00615_cytosol, EC 3.6.1.15
   Thiamin diphosphate + H2O -> Thiamin monophosphate + Orthophosphate + H+  (cytosol)
   Genes: NTPCR

10. R02135_cytosol, EC 3.1.3.1
   Thiamin monophosphate + H2O -> Thiamine + Orthophosphate  (cytosol)
   Genes: SSH2 or MTM1 or PTPN11 or DUSP2 or DUSP6 or PTPN21 or PTPN13 or PTPMT1 or EYA4 or ACP2 or PTPRE or DUSP19 or CDC14C or DUSP13 or PTPN12 or PTPRD or PTPRA or CDC14B or PXYLP1 or PTPN23 or DUSP21 or PTPRS or DUSP7 or DUPD1 or ACP4 or PTPN7 or PTPRB or MTMR3 or DUSP28 or TPTE2 or DUSP15 or DUSP8 or DUSP16 or CDC25A or DUSP10 or DUSP18 or EYA1 or CDC14A or PTPRK or PTPN22 or DUSP14 or PTPRC or PTPN1 or TPTE or DUSP3 or EYA3 or ACP5 or PTEN or PTP4A1 or PTPN18 or DUSP1 or SSH1 or PTP4A2 or DUSP26 or PTPRN2 or ALPI or PTPRF or PTP4A3 or DUSP9 or ALPP or DUSP12 or CDC25B or ACP6 or PTPN5 or PTPN2 or PTPRZ1 or PPFIA3 or HS or PTPRR or PTPRJ or ACP3 or ALPL or PTPN4 or PTPRO or DUSP22 or DUSP23 or PTPN3 or DUSP4 or EPM2A or MTMR4 or SSH3 or PTPN6 or PTPRM or DUSP5 or ALPG or DNAJC6 or PTPN9 or EYA2 or CDKN3 or CDC25C or PTPRQ or PTPRT or PTPRH or PTPN14 or PTPRG or PTPN20 or ACP1 or PTPRU

11. R00619_cytosol, EC 2.7.6.2
   ATP + Thiamine -> AMP + Thiamin diphosphate + H+  (cytosol)
   Genes: TPK1

12. R11319_cytosol, EC 2.7.4.3
   Thiamin diphosphate + ADP -> Thiamin triphosphate + AMP  (cytosol)
   Genes: AK7 or AK3 or AK5 or AK8 or AK4 or AK2 or AK1

13. R00618_cytosol, EC 3.6.1.28
   Thiamin triphosphate + H2O -> Thiamin diphosphate + Orthophosphate + H+  (cytosol)
   Genes: THTPA

Genes: NTPCR, TPK1, NFS1, THTPA, AK7, AK3, AK5, AK8, AK4, AK2, AK1, SSH2, MTM1, PTPN11, DUSP2, DUSP6, PTPN21, PTPN13, PTPMT1, EYA4, ACP2, PTPRE, DUSP19, CDC14C, DUSP13, PTPN12, PTPRD, PTPRA, CDC14B, PXYLP1, PTPN23, DUSP21, PTPRS, DUSP7, DUPD1, ACP4, PTPN7, PTPRB, MTMR3, DUSP28, TPTE2, DUSP15, DUSP8, DUSP16, CDC25A, DUSP10, DUSP18, EYA1, CDC14A, PTPRK, PTPN22, DUSP14, PTPRC, PTPN1, TPTE, DUSP3, EYA3, ACP5, PTEN, PTP4A1, PTPN18, DUSP1, SSH1, PTP4A2, DUSP26, PTPRN2, ALPI, PTPRF, PTP4A3, DUSP9, ALPP, DUSP12, CDC25B, ACP6, PTPN5, PTPN2, PTPRZ1, PPFIA3, HS, PTPRR, PTPRJ, ACP3, ALPL, PTPN4, PTPRO, DUSP22, DUSP23, PTPN3, DUSP4, EPM2A, MTMR4, SSH3, PTPN6, PTPRM, DUSP5, ALPG, DNAJC6, PTPN9, EYA2, CDKN3, CDC25C, PTPRQ, PTPRT, PTPRH, PTPN14, PTPRG, PTPN20, ACP1, PTPRU, ACP7